Exchange and demand reactions in Prevotella sp. CAG:1092 (metagenomic species pangenome msp_0598)
Subsystem of Gut microbiome atlas model msp_0598, a genome-scale metabolic model of Prevotella sp. CAG:1092 (metagenomic species pangenome msp_0598). It holds 145 reactions.

Boundary reactions, boundary, both ways: Cl-; Cu2+; Mg; Ca2+; H2O; H2; Fe2+; fe3; L-Alanine; L-Arginine; L-Asparagine; L-Aspartate; L-Cysteine; L-Glutamate; L-Glutamine; L-Histidine; L-Isoleucine; L-Leucine; L-Lysine; L-Methionine; L-Phenylalanine; L-Threonine; L-Tryptophan; L-Tyrosine; L-Valine; Glycine; L-Proline; Mn2+; Co2+; Folate; H+; Zn2+; L-Serine.

Boundary reactions, boundary, enters the system: Sulfate; Phosphate; D-Glucose; Adenosine; AMP; Deoxyadenosine; Deoxycytidine; D-Ribose; Heme; HYXN; Inosine; LACT; L-Arabinose; Maltose; Niacin; Pyridoxal; Riboflavin; Sucrose; Thymidine; Thyminose; Uracil; Uridine; D-Arabinose; PAN; D-Fructose; D-Mannose; L-Rhamnose; beta D-Galactose; Starch; Melibiose.

Boundary reactions, boundary, closed by default: NH3; Nitrite; O2; Amylotriose; BIOT; Cytidine; Cytosine; D-Alanine; Deoxyguanosine; Deoxyinosine; Deoxyuridine; D-Serine; GLUM; Glycerol; GSH; Guanine; Homocysteine; L-Inositol; Ornithine; PPi; XAN; (R)-3-Hydroxybutanoate; 5'-Deoxyadenosine; Calomide; Cbl; Citrate; Cys-Gly; Dulcose; Glycolaldehyde; Maltohexaose; Methanol; N-Acetyl-D-glucosamine; PM; Putrescine; Salicin; Sorbitol; Spermidine; Taurine; Thiamin; TRHL; Ursin; Oxidized glutathione; Adenine; Nicotinamide; D-Glutamate; Nitrate; N-Acetyl-D-mannosamine; Siroheme; Menaquinone 7; 2-Demethylmenaquinone 8; Menaquinone 8; Ubiquinone-8; ABEE; Neu5Ac; Nicotinamide ribonucleotide; 1,2-Diacyl-sn-glycerol dioctadecanoyl; Oxalate; L-Fucose; Arabinan; Amylose; Melitose; H2O2; NO; Sulfite; N2.

Boundary reactions, boundary, leaves the system: Biomass; Butyrate; D-Lactate; Formate; Propionate; CO2; Acetate; Succinate; (S,S)-2,3-Butanediol; BDOH; H2S; Acetaldehyde; Choline; Acetoacetate; Fumarate; indol; Isovaleric acid.